Pathway: Biosynthesis of secondary metabolites - Corynebacterium diphtheriae HC02 (part 1 of 2)
KEGG pathway cde01110
Organism: Corynebacterium diphtheriae HC02 (Prokaryotes > Bacteria > Actinomycetota > Corynebacterium)
The steps and any description are KEGG's general ones. This genome's genes are matched to them by orthology.
Class: Pathway map

Valine/isoleucine biosynthesis, pyruvate => valine / 2-oxobutanoate => isoleucine (module M00019, complete in this genome):
1) Pyruvate <=> (S)-2-Acetolactate. (S)-2-Acetolactate + CO2 <=> 2 Pyruvate (R00226, EC 2.2.1.6). Catalysed by acetolactate synthase I/II/III large subunit: ilvB (CDHC02_1007); acetolactate synthase I/III small subunit: ilvN (CDHC02_1008).
2) (S)-2-Acetolactate <=> 3-Hydroxy-3-methyl-2-oxobutanoic acid (R05071, EC 1.1.1.86). Catalysed by ketol-acid reductoisomerase: ilvC (CDHC02_1009).
3) 3-Hydroxy-3-methyl-2-oxobutanoic acid <=> (R)-2,3-Dihydroxy-3-methylbutanoate. (R)-2,3-Dihydroxy-3-methylbutanoate + NADP+ <=> 3-Hydroxy-3-methyl-2-oxobutanoic acid + NADPH + H+ (R04440, EC 1.1.1.86). Catalysed by ketol-acid reductoisomerase: ilvC.
Alternative to steps 2-3: (S)-2-Acetolactate => (R)-2,3-Dihydroxy-3-methylbutanoate. (R)-2,3-Dihydroxy-3-methylbutanoate + NADP+ <=> (S)-2-Acetolactate + NADPH + H+ (R04439, EC 1.1.1.86). Catalysed by ketol-acid reductoisomerase: ilvC.
4) (R)-2,3-Dihydroxy-3-methylbutanoate <=> 3-Methyl-2-oxobutanoic acid. (R)-2,3-Dihydroxy-3-methylbutanoate <=> 3-Methyl-2-oxobutanoic acid + H2O (R04441, EC 4.2.1.9). Catalysed by dihydroxy-acid dehydratase: ilvD (CDHC02_1005).
5) 3-Methyl-2-oxobutanoic acid <=> L-Valine. L-Valine + 2-Oxoglutarate <=> 3-Methyl-2-oxobutanoic acid + L-Glutamate (R01214, EC 2.6.1.42). Catalysed by branched-chain amino acid aminotransferase: ilvE (CDHC02_1520).
6) New starting compound: 2-Oxobutanoate <=> (S)-2-Aceto-2-hydroxybutanoate. Pyruvate + 2-Oxobutanoate <=> (S)-2-Aceto-2-hydroxybutanoate + CO2 (R08648, EC 2.2.1.6). Catalysed by acetolactate synthase I/II/III large subunit: ilvB; acetolactate synthase I/III small subunit: ilvN.
7) (S)-2-Aceto-2-hydroxybutanoate <=> (R)-3-Hydroxy-3-methyl-2-oxopentanoate (R05069, EC 1.1.1.86). Catalysed by ketol-acid reductoisomerase: ilvC.
8) (R)-3-Hydroxy-3-methyl-2-oxopentanoate <=> (R)-2,3-Dihydroxy-3-methylpentanoate. (R)-2,3-Dihydroxy-3-methylpentanoate + NADP+ <=> (R)-3-Hydroxy-3-methyl-2-oxopentanoate + NADPH + H+ (R05068, EC 1.1.1.86). Catalysed by ketol-acid reductoisomerase: ilvC.
9) (R)-2,3-Dihydroxy-3-methylpentanoate <=> (S)-3-Methyl-2-oxopentanoic acid. (R)-2,3-Dihydroxy-3-methylpentanoate <=> (S)-3-Methyl-2-oxopentanoic acid + H2O (R05070, EC 4.2.1.9). Catalysed by dihydroxy-acid dehydratase: ilvD.
10) (S)-3-Methyl-2-oxopentanoic acid <=> L-Isoleucine. L-Isoleucine + 2-Oxoglutarate <=> (S)-3-Methyl-2-oxopentanoic acid + L-Glutamate (R02199, EC 2.6.1.42). Catalysed by branched-chain amino acid aminotransferase: ilvE.

Histidine biosynthesis, PRPP => histidine (module M00026, complete in this genome):
1) 5-Phospho-alpha-D-ribose 1-diphosphate <=> 1-(5-Phospho-D-ribosyl)-ATP. 1-(5-Phospho-D-ribosyl)-ATP + Diphosphate <=> ATP + 5-Phospho-alpha-D-ribose 1-diphosphate (R01071, EC 2.4.2.17). Catalysed by ATP phosphoribosyltransferase: hisG (CDHC02_1164).
2) 1-(5-Phospho-D-ribosyl)-ATP <=> Phosphoribosyl-AMP. 1-(5-Phospho-D-ribosyl)-ATP + H2O <=> Phosphoribosyl-AMP + Diphosphate (R04035, EC 3.6.1.31). Catalysed by phosphoribosyl-ATP pyrophosphohydrolase: hisE (CDHC02_1165).
3) Phosphoribosyl-AMP <=> 5-(5-Phospho-D-ribosylaminoformimino)-1-(5-phosphoribosyl)-imidazole-4-carboxamide. Phosphoribosyl-AMP + H2O <=> 5-(5-Phospho-D-ribosylaminoformimino)-1-(5-phosphoribosyl)-imidazole-4-carboxamide (R04037, EC 3.5.4.19). Catalysed by phosphoribosyl-AMP cyclohydrolase: hisI (CDHC02_1444).
4) 5-(5-Phospho-D-ribosylaminoformimino)-1-(5-phosphoribosyl)-imidazole-4-carboxamide <=> N-(5'-Phospho-D-1'-ribulosylformimino)-5-amino-1-(5''-phospho-D-ribosyl)-4-imidazolecarboxamide (R04640, EC 5.3.1.16). Catalysed by phosphoribosyl isomerase A: hisA (CDHC02_1447).
5) N-(5'-Phospho-D-1'-ribulosylformimino)-5-amino-1-(5''-phospho-D-ribosyl)-4-imidazolecarboxamide <=> D-erythro-1-(Imidazol-4-yl)glycerol 3-phosphate. N-(5'-Phospho-D-1'-ribulosylformimino)-5-amino-1-(5''-phospho-D-ribosyl)-4-imidazolecarboxamide + L-Glutamine <=> D-erythro-1-(Imidazol-4-yl)glycerol 3-phosphate + 1-(5'-Phosphoribosyl)-5-amino-4-imidazolecarboxamide + L-Glutamate (R04558, EC 4.3.2.10). Catalysed by imidazole glycerol-phosphate synthase subunit HisF: hisF (CDHC02_1445); imidazole glycerol-phosphate synthase subunit HisH: hisH (CDHC02_1448).
6) D-erythro-1-(Imidazol-4-yl)glycerol 3-phosphate <=> 3-(Imidazol-4-yl)-2-oxopropyl phosphate. D-erythro-1-(Imidazol-4-yl)glycerol 3-phosphate <=> 3-(Imidazol-4-yl)-2-oxopropyl phosphate + H2O (R03457, EC 4.2.1.19). Catalysed by imidazoleglycerol-phosphate dehydratase: hisB (CDHC02_1451).
7) 3-(Imidazol-4-yl)-2-oxopropyl phosphate <=> L-Histidinol phosphate. L-Histidinol phosphate + 2-Oxoglutarate <=> 3-(Imidazol-4-yl)-2-oxopropyl phosphate + L-Glutamate (R03243, EC 2.6.1.9). Catalysed by histidinol-phosphate aminotransferase: CDHC02_0183, hisC (CDHC02_1452), CDHC02_1552.
8) L-Histidinol phosphate <=> L-Histidinol. L-Histidinol phosphate + H2O <=> L-Histidinol + Orthophosphate (R03013, EC 3.1.3.15). Catalysed by histidinol-phosphatase: hisN (CDHC02_0682).
9) L-Histidinol <=> L-Histidinal. L-Histidinol + NAD+ <=> L-Histidinal + NADH + H+ (R03012, EC 1.1.1.23). Catalysed by histidinol dehydrogenase: hisD (CDHC02_1453).
10) L-Histidinal <=> L-Histidine. L-Histidinal + H2O + NAD+ <=> L-Histidine + NADH + H+ (R01163, EC 1.1.1.23). Catalysed by histidinol dehydrogenase: hisD.

C5 isoprenoid biosynthesis, non-mevalonate pathway (module M00096, complete in this genome):
1) D-Glyceraldehyde 3-phosphate + Pyruvate <=> 1-Deoxy-D-xylulose 5-phosphate. Pyruvate + D-Glyceraldehyde 3-phosphate <=> 1-Deoxy-D-xylulose 5-phosphate + CO2 (R05636, EC 2.2.1.7). Catalysed by 1-deoxy-D-xylulose-5-phosphate synthase: dxs (CDHC02_1298).
2) 1-Deoxy-D-xylulose 5-phosphate <=> 2-C-Methyl-D-erythritol 4-phosphate. 2-C-Methyl-D-erythritol 4-phosphate + NADP+ <=> 1-Deoxy-D-xylulose 5-phosphate + NADPH + H+ (R05688, EC 1.1.1.267). Catalysed by 1-deoxy-D-xylulose-5-phosphate reductoisomerase: ispC (CDHC02_1397).
3) 2-C-Methyl-D-erythritol 4-phosphate <=> 4-(Cytidine 5'-diphospho)-2-C-methyl-D-erythritol. 2-C-Methyl-D-erythritol 4-phosphate + CTP <=> 4-(Cytidine 5'-diphospho)-2-C-methyl-D-erythritol + Diphosphate (R05633, EC 2.7.7.60). Catalysed by 2-C-methyl-D-erythritol 4-phosphate cytidylyltransferase: ispD (CDHC02_1855).
4) 4-(Cytidine 5'-diphospho)-2-C-methyl-D-erythritol <=> 2-Phospho-4-(cytidine 5'-diphospho)-2-C-methyl-D-erythritol. 4-(Cytidine 5'-diphospho)-2-C-methyl-D-erythritol + ATP <=> 2-Phospho-4-(cytidine 5'-diphospho)-2-C-methyl-D-erythritol + ADP (R05634, EC 2.7.1.148). Catalysed by 4-diphosphocytidyl-2-C-methyl-D-erythritol kinase: ispE (CDHC02_0789).
5) 2-Phospho-4-(cytidine 5'-diphospho)-2-C-methyl-D-erythritol <=> 2-C-Methyl-D-erythritol 2,4-cyclodiphosphate. 2-Phospho-4-(cytidine 5'-diphospho)-2-C-methyl-D-erythritol <=> 2-C-Methyl-D-erythritol 2,4-cyclodiphosphate + CMP (R05637, EC 4.6.1.12). Catalysed by 2-C-methyl-D-erythritol 2,4-cyclodiphosphate synthase: ispF (CDHC02_1854).
6) 2-C-Methyl-D-erythritol 2,4-cyclodiphosphate <=> 1-Hydroxy-2-methyl-2-butenyl 4-diphosphate. 2-C-Methyl-D-erythritol 2,4-cyclodiphosphate + 2 Reduced ferredoxin <=> 1-Hydroxy-2-methyl-2-butenyl 4-diphosphate + H2O + 2 Oxidized ferredoxin (R08689, EC 1.17.7.1). Catalysed by (E)-4-hydroxy-3-methylbut-2-enyl-diphosphate synthase: ispG (CDHC02_1395). Alternatively: 1-Hydroxy-2-methyl-2-butenyl 4-diphosphate + H2O + Oxidized flavodoxin <=> 2-C-Methyl-D-erythritol 2,4-cyclodiphosphate + Reduced flavodoxin (R10859, EC 1.17.7.3). Catalysed by (E)-4-hydroxy-3-methylbut-2-enyl-diphosphate synthase: ispG.
7) 1-Hydroxy-2-methyl-2-butenyl 4-diphosphate <=> Isopentenyl diphosphate. 1-Hydroxy-2-methyl-2-butenyl 4-diphosphate + 2 Reduced ferredoxin + 2 H+ <=> Isopentenyl diphosphate + 2 Oxidized ferredoxin + H2O (R05884, EC 1.17.7.4). Catalysed by 4-hydroxy-3-methylbut-2-en-1-yl diphosphate reductase: ispH (CDHC02_0848).
8) Isopentenyl diphosphate <=> Dimethylallyl diphosphate (R01123, EC 5.3.3.2). Catalysed by isopentenyl-diphosphate Delta-isomerase: idi (CDHC02_1600).

Shikimate pathway, phosphoenolpyruvate + erythrose-4P => chorismate (module M00022, complete in this genome):
1) Phosphoenolpyruvate + D-Erythrose 4-phosphate <=> 2-Dehydro-3-deoxy-D-arabino-heptonate 7-phosphate. Phosphoenolpyruvate + D-Erythrose 4-phosphate + H2O <=> 2-Dehydro-3-deoxy-D-arabino-heptonate 7-phosphate + Orthophosphate (R01826, EC 2.5.1.54). Catalysed by 3-deoxy-7-phosphoheptulonate synthase: aroG (CDHC02_1501).
2) 2-Dehydro-3-deoxy-D-arabino-heptonate 7-phosphate <=> 3-Dehydroquinate. 2-Dehydro-3-deoxy-D-arabino-heptonate 7-phosphate <=> 3-Dehydroquinate + Orthophosphate (R03083, EC 4.2.3.4). Catalysed by 3-dehydroquinate synthase: aroB (CDHC02_1248).
3) 3-Dehydroquinate <=> 3-Dehydroshikimate. 3-Dehydroquinate <=> 3-Dehydroshikimate + H2O (R03084, EC 4.2.1.10). Catalysed by 3-dehydroquinate dehydratase II: aroD (CDHC02_1247).
4) 3-Dehydroshikimate <=> Shikimate. Shikimate + NADP+ <=> 3-Dehydroshikimate + NADPH + H+ (R02413, EC 1.1.1.25). Catalysed by shikimate dehydrogenase: CDHC02_0914.
5) Shikimate <=> Shikimate 3-phosphate. ATP + Shikimate <=> ADP + Shikimate 3-phosphate (R02412, EC 2.7.1.71). Catalysed by shikimate kinase: CDHC02_1249.
6) Shikimate 3-phosphate <=> 5-O-(1-Carboxyvinyl)-3-phosphoshikimate. Phosphoenolpyruvate + Shikimate 3-phosphate <=> Orthophosphate + 5-O-(1-Carboxyvinyl)-3-phosphoshikimate (R03460, EC 2.5.1.19). Catalysed by 3-phosphoshikimate 1-carboxyvinyltransferase: aroA (CDHC02_0650).
7) 5-O-(1-Carboxyvinyl)-3-phosphoshikimate <=> Chorismate. 5-O-(1-Carboxyvinyl)-3-phosphoshikimate <=> Chorismate + Orthophosphate (R01714, EC 4.2.3.5). Catalysed by chorismate synthase: aroC (CDHC02_1250).

Tryptophan biosynthesis, chorismate => tryptophan (module M00023, complete in this genome):
1) Chorismate <=> Anthranilate. Chorismate + Ammonia <=> Anthranilate + Pyruvate + H2O (R00985, EC 4.1.3.27). Catalysed by anthranilate synthase component I: trpE (CDHC02_2216); anthranilate synthase component II: trpG (CDHC02_2217). Alternatively: Chorismate + L-Glutamine <=> Anthranilate + Pyruvate + L-Glutamate (R00986, EC 4.1.3.27). Catalysed by anthranilate synthase component I: trpE; anthranilate synthase component II: trpG.
2) Anthranilate <=> N-(5-Phospho-D-ribosyl)anthranilate. N-(5-Phospho-D-ribosyl)anthranilate + Diphosphate <=> Anthranilate + 5-Phospho-alpha-D-ribose 1-diphosphate (R01073, EC 2.4.2.18). Catalysed by anthranilate phosphoribosyltransferase: trpD (CDHC02_2218).
3) N-(5-Phospho-D-ribosyl)anthranilate <=> 1-(2-Carboxyphenylamino)-1-deoxy-D-ribulose 5-phosphate (R03509, EC 5.3.1.24). Catalysed by indole-3-glycerol phosphate synthase / phosphoribosylanthranilate isomerase: trpC1 (CDHC02_2219); phosphoribosyl isomerase A: hisA.
4) 1-(2-Carboxyphenylamino)-1-deoxy-D-ribulose 5-phosphate <=> Indoleglycerol phosphate. 1-(2-Carboxyphenylamino)-1-deoxy-D-ribulose 5-phosphate <=> Indoleglycerol phosphate + CO2 + H2O (R03508, EC 4.1.1.48). Catalysed by indole-3-glycerol phosphate synthase: trpC2 (CDHC02_1442); indole-3-glycerol phosphate synthase / phosphoribosylanthranilate isomerase: trpC1.
5) Indoleglycerol phosphate <=> L-Tryptophan. L-Serine + Indoleglycerol phosphate <=> L-Tryptophan + D-Glyceraldehyde 3-phosphate + H2O (R02722, EC 4.2.1.20). Catalysed by tryptophan synthase alpha chain: trpA (CDHC02_2224); tryptophan synthase beta chain: trpB1 (CDHC02_2215), trpB2 (CDHC02_2223).

Threonine biosynthesis, aspartate => homoserine => threonine (module M00018, complete in this genome):
1) L-Aspartate <=> 4-Phospho-L-aspartate. ATP + L-Aspartate <=> ADP + 4-Phospho-L-aspartate (R00480, EC 2.7.2.4). Catalysed by aspartate kinase: lysC (CDHC02_0230).
2) 4-Phospho-L-aspartate <=> L-Aspartate 4-semialdehyde. L-Aspartate 4-semialdehyde + Orthophosphate + NADP+ <=> 4-Phospho-L-aspartate + NADPH + H+ (R02291, EC 1.2.1.11). Catalysed by aspartate-semialdehyde dehydrogenase: CDHC02_0232.
3) L-Aspartate 4-semialdehyde <=> L-Homoserine. L-Homoserine + NAD+ <=> L-Aspartate 4-semialdehyde + NADH + H+ (R01773, EC 1.1.1.3). Catalysed by homoserine dehydrogenase: hom (CDHC02_0944). Alternatively: L-Homoserine + NADP+ <=> L-Aspartate 4-semialdehyde + NADPH + H+ (R01775, EC 1.1.1.3). Catalysed by homoserine dehydrogenase: hom.
4) L-Homoserine <=> O-Phospho-L-homoserine. ATP + L-Homoserine <=> ADP + O-Phospho-L-homoserine (R01771, EC 2.7.1.39). Catalysed by homoserine kinase: thrB (CDHC02_0945).
5) O-Phospho-L-homoserine <=> L-Threonine. O-Phospho-L-homoserine + H2O <=> L-Threonine + Orthophosphate (R01466, EC 4.2.3.1). Catalysed by threonine synthase: thrC (CDHC02_1536).

Leucine biosynthesis, 2-oxoisovalerate => 2-oxoisocaproate (module M00432, complete in this genome):
1) 3-Methyl-2-oxobutanoic acid + Acetyl-CoA <=> alpha-Isopropylmalate. alpha-Isopropylmalate + CoA <=> Acetyl-CoA + 3-Methyl-2-oxobutanoic acid + H2O (R01213, EC 2.3.3.13). Catalysed by 2-isopropylmalate synthase: leuA (CDHC02_0220).
2) alpha-Isopropylmalate <=> (2R,3S)-3-Isopropylmalate. alpha-Isopropylmalate <=> 2-Isopropylmaleate + H2O (R03968, EC 4.2.1.33). Catalysed by 3-isopropylmalate/(R)-2-methylmalate dehydratase large subunit: leuC (CDHC02_1037); 3-isopropylmalate/(R)-2-methylmalate dehydratase small subunit: leuD (CDHC02_1038). Then: (2R,3S)-3-Isopropylmalate <=> 2-Isopropylmaleate + H2O (R04001, EC 4.2.1.33). Catalysed by 3-isopropylmalate/(R)-2-methylmalate dehydratase large subunit: leuC; 3-isopropylmalate/(R)-2-methylmalate dehydratase small subunit: leuD.
3) (2R,3S)-3-Isopropylmalate => 4-Methyl-2-oxopentanoate. (2R,3S)-3-Isopropylmalate + NAD+ <=> (2S)-2-Isopropyl-3-oxosuccinate + NADH + H+ (R04426, EC 1.1.1.85). Catalysed by 3-isopropylmalate dehydrogenase: leuB (CDHC02_1014). Then: 4-Methyl-2-oxopentanoate + CO2 <=> (2S)-2-Isopropyl-3-oxosuccinate (R01652). Non-enzymatic.

dTDP-L-Rha biosynthesis, Glc-1P => dTDP-L-Rha (module M00793, complete in this genome):
1) D-Glucose 1-phosphate <=> dTDP-glucose. dTTP + D-Glucose 1-phosphate <=> Diphosphate + dTDP-glucose (R02328, EC 2.7.7.24). Catalysed by glucose-1-phosphate thymidylyltransferase: rmlA (CDHC02_0313).
2) dTDP-glucose <=> dTDP-4-oxo-6-deoxy-D-glucose. dTDP-glucose <=> dTDP-4-oxo-6-deoxy-D-glucose + H2O (R06513, EC 4.2.1.46). Catalysed by dTDP-glucose 4,6-dehydratase: rmlB (CDHC02_0315).
3) dTDP-4-oxo-6-deoxy-D-glucose <=> dTDP-4-dehydro-beta-L-rhamnose (R06514, EC 5.1.3.13). Catalysed by dTDP-4-dehydrorhamnose 3,5-epimerase/reductase: rmlD (CDHC02_0314).
4) dTDP-4-dehydro-beta-L-rhamnose <=> dTDP-L-rhamnose. dTDP-L-rhamnose + NADP+ <=> dTDP-4-dehydro-beta-L-rhamnose + NADPH + H+ (R02777, EC 1.1.1.133). Catalysed by dTDP-4-dehydrorhamnose 3,5-epimerase/reductase: rmlD.

C10-C20 isoprenoid biosynthesis, bacteria (module M00364, complete in this genome):
1) Dimethylallyl diphosphate + Isopentenyl diphosphate <=> Geranyl diphosphate. Dimethylallyl diphosphate + Isopentenyl diphosphate <=> Diphosphate + Geranyl diphosphate (R01658, EC 2.5.1.1). Catalysed by geranylgeranyl diphosphate synthase, type I: crtE (CDHC02_1497).
2) Geranyl diphosphate + Isopentenyl diphosphate <=> trans,trans-Farnesyl diphosphate. Geranyl diphosphate + Isopentenyl diphosphate <=> Diphosphate + trans,trans-Farnesyl diphosphate (R02003, EC 2.5.1.10). Catalysed by geranylgeranyl diphosphate synthase, type I: crtE.
3) trans,trans-Farnesyl diphosphate + Isopentenyl diphosphate <=> Geranylgeranyl diphosphate. trans,trans-Farnesyl diphosphate + Isopentenyl diphosphate <=> Diphosphate + Geranylgeranyl diphosphate (R02061, EC 2.5.1.29). Catalysed by geranylgeranyl diphosphate synthase, type I: crtE.

Cysteine biosynthesis, serine => cysteine (module M00021, complete in this genome):
1) L-Serine <=> O-Acetyl-L-serine. L-Serine + Acetyl-CoA <=> O-Acetyl-L-serine + CoA (R00586, EC 2.3.1.30). Catalysed by serine O-acetyltransferase: cysE (CDHC02_1795).
2) O-Acetyl-L-serine + Hydrogen sulfide <=> L-Cysteine. O-Acetyl-L-serine + Hydrogen sulfide <=> L-Cysteine + Acetate (R00897, EC 2.5.1.47). Catalysed by cysteine synthase: cysK (CDHC02_1794).

Heme biosynthesis, plants and bacteria, glutamate => heme (module M00121, partly present):
1) L-Glutamate <=> L-Glutamyl-tRNA(Glu). tRNA(Glu) + L-Glutamate + ATP <=> L-Glutamyl-tRNA(Glu) + Diphosphate + AMP (R05578, EC 6.1.1.17). Catalysed by glutamyl-tRNA synthetase: gltX (CDHC02_0205), gltS (CDHC02_1022).
2) L-Glutamyl-tRNA(Glu) <=> (S)-4-Amino-5-oxopentanoate. L-Glutamyl-tRNA(Glu) + NADPH + H+ <=> (S)-4-Amino-5-oxopentanoate + tRNA(Glu) + NADP+ (R04109, EC 1.2.1.70). Catalysed by glutamyl-tRNA reductase: hemA (CDHC02_0350).
3) (S)-4-Amino-5-oxopentanoate <=> 5-Aminolevulinate. 5-Aminolevulinate <=> (S)-4-Amino-5-oxopentanoate (R02272, EC 5.4.3.8). Catalysed by glutamate-1-semialdehyde 2,1-aminomutase: hemL (CDHC02_0359).
4) 5-Aminolevulinate <=> Porphobilinogen. 2 5-Aminolevulinate <=> Porphobilinogen + 2 H2O (R00036, EC 4.2.1.24). Catalysed by porphobilinogen synthase: hemB (CDHC02_0353).
5) Porphobilinogen <=> Hydroxymethylbilane. 4 Porphobilinogen + H2O <=> Hydroxymethylbilane + 4 Ammonia (R00084, EC 2.5.1.61). Catalysed by hydroxymethylbilane synthase: hemC (CDHC02_0351).
6) Hydroxymethylbilane <=> Uroporphyrinogen III. Hydroxymethylbilane <=> Uroporphyrinogen III + H2O (R03165, EC 4.2.1.75). Catalysed by uroporphyrinogen III methyltransferase / synthase: hemD (CDHC02_0352).
7) Uroporphyrinogen III <=> Coproporphyrinogen III. Uroporphyrinogen III <=> Coproporphyrinogen III + 4 CO2 (R03197, EC 4.1.1.37). Catalysed by uroporphyrinogen decarboxylase: hemE (CDHC02_0357).
8) Coproporphyrinogen III <=> Protoporphyrinogen IX. Reaction R03220 or R06895. No gene is listed for this step.
9) Protoporphyrinogen IX <=> Protoporphyrin. Protoporphyrinogen IX + 3 Oxygen <=> Protoporphyrin + 3 Hydrogen peroxide (R03222, EC 1.3.3.4). Catalysed by protoporphyrinogen/coproporphyrinogen III oxidase: hemG (CDHC02_0358).
10) Protoporphyrin <=> Heme. Protoporphyrin + Fe2+ <=> Heme + 2 H+ (R00310, EC 4.98.1.1). Catalysed by protoporphyrin/coproporphyrin ferrochelatase: hemH (CDHC02_1188).

Riboflavin biosynthesis, plants and bacteria, GTP => riboflavin/FMN/FAD (module M00125, partly present):
1) GTP <=> 2,5-Diamino-6-(5-phospho-D-ribosylamino)pyrimidin-4(3H)-one. GTP + 4 H2O <=> Formate + 2,5-Diamino-6-(5-phospho-D-ribosylamino)pyrimidin-4(3H)-one + 2 Orthophosphate (R00425, EC 3.5.4.25). Catalysed by 3,4-dihydroxy 2-butanone 4-phosphate synthase / GTP cyclohydrolase II: ribA (CDHC02_1223).
2) 2,5-Diamino-6-(5-phospho-D-ribosylamino)pyrimidin-4(3H)-one <=> 5-Amino-6-(5'-phosphoribosylamino)uracil. 2,5-Diamino-6-(5-phospho-D-ribosylamino)pyrimidin-4(3H)-one + H2O <=> 5-Amino-6-(5'-phosphoribosylamino)uracil + Ammonia (R03459, EC 3.5.4.26). Catalysed by diaminohydroxyphosphoribosylaminopyrimidine deaminase / 5-amino-6-(5-phosphoribosylamino)uracil reductase: ribD (CDHC02_1225).
3) 5-Amino-6-(5'-phosphoribosylamino)uracil <=> 5-Amino-6-(5'-phospho-D-ribitylamino)uracil. 5-Amino-6-(5'-phospho-D-ribitylamino)uracil + NADP+ <=> 5-Amino-6-(5'-phosphoribosylamino)uracil + NADPH + H+ (R03458, EC 1.1.1.193). Catalysed by diaminohydroxyphosphoribosylaminopyrimidine deaminase / 5-amino-6-(5-phosphoribosylamino)uracil reductase: ribD.
4) 5-Amino-6-(5'-phospho-D-ribitylamino)uracil <=> 5-Amino-6-(1-D-ribitylamino)uracil. Reaction R07280. No gene is listed for this step.
5) New starting compound: D-Ribulose 5-phosphate <=> L-3,4-Dihydroxybutan-2-one 4-phosphate. D-Ribulose 5-phosphate <=> L-3,4-Dihydroxybutan-2-one 4-phosphate + Formate (R07281, EC 4.1.99.12). Catalysed by 3,4-dihydroxy 2-butanone 4-phosphate synthase / GTP cyclohydrolase II: ribA.
6) 5-Amino-6-(1-D-ribitylamino)uracil + L-3,4-Dihydroxybutan-2-one 4-phosphate <=> 6,7-Dimethyl-8-(D-ribityl)lumazine. 5-Amino-6-(1-D-ribitylamino)uracil + L-3,4-Dihydroxybutan-2-one 4-phosphate <=> 6,7-Dimethyl-8-(D-ribityl)lumazine + 2 H2O + Orthophosphate (R04457, EC 2.5.1.78). Catalysed by 6,7-dimethyl-8-ribityllumazine synthase: ribH (CDHC02_1222).
7) 6,7-Dimethyl-8-(D-ribityl)lumazine <=> Riboflavin. 2 6,7-Dimethyl-8-(D-ribityl)lumazine <=> Riboflavin + 5-Amino-6-(1-D-ribitylamino)uracil (R00066, EC 2.5.1.9). Catalysed by riboflavin synthase: ribE (CDHC02_1224).
8) Riboflavin <=> FMN. ATP + Riboflavin <=> ADP + FMN (R00549, EC 2.7.1.26). Catalysed by riboflavin kinase / FMN adenylyltransferase: CDHC02_1368.
9) FMN <=> FAD. ATP + FMN <=> Diphosphate + FAD (R00161, EC 2.7.7.2). Catalysed by riboflavin kinase / FMN adenylyltransferase: CDHC02_1368.

Lysine biosynthesis, DAP aminotransferase pathway, aspartate => lysine (module M00527, partly present):
1) L-Aspartate <=> 4-Phospho-L-aspartate. Reaction R00480 (lysC), as in step 1 of module M00018.
2) 4-Phospho-L-aspartate <=> L-Aspartate 4-semialdehyde. Reaction R02291 (CDHC02_0232), as in step 2 of module M00018.
3) L-Aspartate 4-semialdehyde <=> (2S,4S)-4-Hydroxy-2,3,4,5-tetrahydrodipicolinate. L-Aspartate 4-semialdehyde + Pyruvate <=> (2S,4S)-4-Hydroxy-2,3,4,5-tetrahydrodipicolinate + H2O (R10147, EC 4.3.3.7). Catalysed by 4-hydroxy-tetrahydrodipicolinate synthase: CDHC02_0457, dapA1 (CDHC02_1362).
4) (2S,4S)-4-Hydroxy-2,3,4,5-tetrahydrodipicolinate <=> 2,3,4,5-Tetrahydrodipicolinate. 2,3,4,5-Tetrahydrodipicolinate + NAD+ + H2O <=> (2S,4S)-4-Hydroxy-2,3,4,5-tetrahydrodipicolinate + NADH + H+ (R04198, EC 1.17.1.8). Catalysed by 4-hydroxy-tetrahydrodipicolinate reductase: dapB (CDHC02_1364). Alternatively: 2,3,4,5-Tetrahydrodipicolinate + NADP+ + H2O <=> (2S,4S)-4-Hydroxy-2,3,4,5-tetrahydrodipicolinate + NADPH + H+ (R04199, EC 1.17.1.8). Catalysed by 4-hydroxy-tetrahydrodipicolinate reductase: dapB.
5) 2,3,4,5-Tetrahydrodipicolinate <=> LL-2,6-Diaminoheptanedioate. Reaction R07613. No gene is listed for this step.
6) LL-2,6-Diaminoheptanedioate <=> meso-2,6-Diaminoheptanedioate (R02735, EC 5.1.1.7). Catalysed by diaminopimelate epimerase: dapF (CDHC02_1341).
7) meso-2,6-Diaminoheptanedioate <=> L-Lysine. meso-2,6-Diaminoheptanedioate <=> L-Lysine + CO2 (R00451, EC 4.1.1.20). Catalysed by diaminopimelate decarboxylase: lysA (CDHC02_0943).

Menaquinone biosynthesis, chorismate (+ polyprenyl-PP) => menaquinol (module M00116, partly present):
1) Chorismate <=> Isochorismate (R01717, EC 5.4.4.2). Catalysed by isochorismate synthase: menF (CDHC02_1021).
2) Isochorismate <=> 2-Succinyl-5-enolpyruvyl-6-hydroxy-3-cyclohexene-1-carboxylate. Isochorismate + 2-Oxoglutarate <=> 2-Succinyl-5-enolpyruvyl-6-hydroxy-3-cyclohexene-1-carboxylate + CO2 (R08165, EC 2.2.1.9). Catalysed by 2-succinyl-5-enolpyruvyl-6-hydroxy-3-cyclohexene-1-carboxylate synthase: menD (CDHC02_0373).
3) 2-Succinyl-5-enolpyruvyl-6-hydroxy-3-cyclohexene-1-carboxylate <=> (1R,6R)-6-Hydroxy-2-succinylcyclohexa-2,4-diene-1-carboxylate. Reaction R08166. No gene is listed for this step.
4) (1R,6R)-6-Hydroxy-2-succinylcyclohexa-2,4-diene-1-carboxylate <=> 2-Succinylbenzoate. 2-Succinylbenzoate + H2O <=> (1R,6R)-6-Hydroxy-2-succinylcyclohexa-2,4-diene-1-carboxylate (R04031, EC 4.2.1.113). Catalysed by o-succinylbenzoate synthase: menC (CDHC02_0372).
5) 2-Succinylbenzoate <=> 2-Succinylbenzoyl-CoA. ATP + 2-Succinylbenzoate + CoA <=> AMP + Diphosphate + 2-Succinylbenzoyl-CoA (R04030, EC 6.2.1.26). Catalysed by o-succinylbenzoate---CoA ligase: CDHC02_0370.
6) 2-Succinylbenzoyl-CoA <=> 1,4-Dihydroxy-2-naphthoyl-CoA. 2-Succinylbenzoyl-CoA <=> 1,4-Dihydroxy-2-naphthoyl-CoA + H2O (R07263, EC 4.1.3.36). Catalysed by naphthoate synthase: menB (CDHC02_0371).
7) 1,4-Dihydroxy-2-naphthoyl-CoA <=> 1,4-Dihydroxy-2-naphthoate. Reaction R07262. No gene is listed for this step.
8) 1,4-Dihydroxy-2-naphthoate + all-trans-Polyprenyl diphosphate <=> Demethylmenaquinol. all-trans-Polyprenyl diphosphate + 1,4-Dihydroxy-2-naphthoate <=> Demethylmenaquinol + Diphosphate + CO2 (R10757, EC 2.5.1.74). Catalysed by 1,4-dihydroxy-2-naphthoate polyprenyltransferase: menA (CDHC02_0368).
9) Demethylmenaquinol <=> Menaquinol. Demethylmenaquinol + S-Adenosyl-L-methionine <=> Menaquinol + S-Adenosyl-L-homocysteine (R09736, EC 2.1.1.163). Catalysed by demethylmenaquinone methyltransferase / 2-methoxy-6-polyprenyl-1,4-benzoquinol methylase: ubiE (CDHC02_0375).

Ornithine-ammonia cycle (module M00978, partly present):
1) Ammonia <=> L-Glutamine. ATP + L-Glutamate + Ammonia <=> ADP + Orthophosphate + L-Glutamine (R00253, EC 6.3.1.2). Catalysed by glutamine synthetase: glnA1 (CDHC02_1528), glnA2 (CDHC02_1541).
2) L-Glutamine <=> Carbamoyl phosphate. 2 ATP + L-Glutamine + HCO3- + H2O <=> 2 ADP + Orthophosphate + L-Glutamate + Carbamoyl phosphate (R00575, EC 6.3.5.5). Catalysed by carbamoyl-phosphate synthase large subunit: carB (CDHC02_1237); carbamoyl-phosphate synthase small subunit: carA (CDHC02_1238).
3) Carbamoyl phosphate <=> L-Citrulline. Carbamoyl phosphate + L-Ornithine <=> Orthophosphate + L-Citrulline (R01398, EC 2.1.3.3). Catalysed by ornithine carbamoyltransferase: argF (CDHC02_1080).
4) L-Citrulline <=> N-(L-Arginino)succinate. ATP + L-Citrulline + L-Aspartate <=> AMP + Diphosphate + N-(L-Arginino)succinate (R01954, EC 6.3.4.5). Catalysed by argininosuccinate synthase: argG (CDHC02_1082).
5) N-(L-Arginino)succinate <=> L-Arginine. N-(L-Arginino)succinate <=> Fumarate + L-Arginine (R01086, EC 4.3.2.1). Catalysed by argininosuccinate lyase: argH (CDHC02_1083).
6) L-Arginine <=> CO2 + Ammonia. Reaction R13308. No gene is listed for this step.

Glyoxylate cycle (module M00012, partly present):
1) Acetyl-CoA + Oxaloacetate <=> Citrate. Citrate + CoA <=> Acetyl-CoA + H2O + Oxaloacetate (R00351, EC 2.3.3.1). Catalysed by citrate synthase: gltA (CDHC02_0723).
2) Citrate <=> cis-Aconitate. Citrate <=> cis-Aconitate + H2O (R01325, EC 4.2.1.3). Catalysed by aconitate hydratase A / 2-methylisocitrate dehydratase: acn (CDHC02_1190).
3) cis-Aconitate <=> Isocitrate. Isocitrate <=> cis-Aconitate + H2O (R01900, EC 4.2.1.3). Catalysed by aconitate hydratase A / 2-methylisocitrate dehydratase: acn.
4) Isocitrate <=> Glyoxylate. Reaction R00479. No gene is listed for this step.
5) Acetyl-CoA + Glyoxylate => (S)-Malate. Reaction R00472 or R00473 then R10612. No gene is listed for this step.
6) (S)-Malate <=> Oxaloacetate. (S)-Malate + NAD+ <=> Oxaloacetate + NADH + H+ (R00342, EC 1.1.1.37). Catalysed by malate dehydrogenase: mdh (CDHC02_1715).

Pantothenate biosynthesis, valine/L-aspartate => pantothenate (module M00119, partly present):
1) L-Valine <=> 3-Methyl-2-oxobutanoic acid. Reaction R01214 (ilvE), as in step 5 of module M00019.
2) 3-Methyl-2-oxobutanoic acid <=> 2-Dehydropantoate. 5,10-Methylenetetrahydrofolate + 3-Methyl-2-oxobutanoic acid + H2O <=> Tetrahydrofolate + 2-Dehydropantoate (R01226, EC 2.1.2.11). Catalysed by 3-methyl-2-oxobutanoate hydroxymethyltransferase: panB (CDHC02_2222).
3) 2-Dehydropantoate <=> (R)-Pantoate. (R)-Pantoate + NADP+ <=> 2-Dehydropantoate + NADPH + H+ (R02472, EC 1.1.1.169). Catalysed by 2-dehydropantoate 2-reductase: CDHC02_0855.
4) New starting compound: L-Aspartate <=> beta-Alanine. Reaction R00489. No gene is listed for this step.
5) (R)-Pantoate + beta-Alanine <=> Pantothenate. ATP + (R)-Pantoate + beta-Alanine <=> AMP + Diphosphate + Pantothenate (R02473, EC 6.3.2.1). Catalysed by pantoate--beta-alanine ligase: panC1 (CDHC02_1879), panC2 (CDHC02_2221).

Phenylalanine biosynthesis, chorismate => phenylpyruvate => phenylalanine (module M00024, partly present):
1) Chorismate <=> Prephenate (R01715, EC 5.4.99.5). Catalysed by chorismate mutase: CDHC02_0748.
2) Prephenate <=> Phenylpyruvate. Prephenate <=> Phenylpyruvate + H2O + CO2 (R01373, EC 4.2.1.51). Catalysed by prephenate dehydratase: pheA (CDHC02_2107).
3) Phenylpyruvate <=> L-Phenylalanine. L-Phenylalanine + 2-Oxoglutarate <=> Phenylpyruvate + L-Glutamate (R00694, EC 2.6.1.9). Catalysed by histidinol-phosphate aminotransferase: CDHC02_0183, hisC, CDHC02_1552.

Trehalose biosynthesis, D-glucose-1P => trehalose (module M00565, partly present):
1) D-Glucose 1-phosphate <=> ADP-glucose. ATP + D-Glucose 1-phosphate <=> Diphosphate + ADP-glucose (R00948, EC 2.7.7.27). Catalysed by glucose-1-phosphate adenylyltransferase: CDHC02_0899.
2) ADP-glucose <=> Amylose. Reaction R02421. No gene is listed for this step.
3) Amylose <=> Starch (R02110, EC 2.4.1.18). Catalysed by 1,4-alpha-glucan branching enzyme: glgB (CDHC02_0973).
4) Starch <=> Maltodextrin. Starch + n H2O <=> (n+1) Maltodextrin (R11261, EC 3.2.1.68). Catalysed by isoamylase: glgX (CDHC02_1458).
5) Maltodextrin <=> 1-alpha-D-[(1->4)-alpha-D-Glucosyl](n-1)-alpha-D-glucopyranoside. Reaction R01824. No gene is listed for this step.
6) 1-alpha-D-[(1->4)-alpha-D-Glucosyl](n-1)-alpha-D-glucopyranoside <=> alpha,alpha-Trehalose. Reaction R11256. No gene is listed for this step.

Further reactions:
2-Phosphoglycolate <=> Glycolate. 2-Phosphoglycolate + H2O <=> Glycolate + Orthophosphate (R01334, EC 3.1.3.18). Catalysed by phosphoglycolate phosphatase: pgp (CDHC02_1553).
Hydrogen peroxide <=> Oxygen. 2 Hydrogen peroxide <=> Oxygen + 2 H2O (R00009, EC 1.11.1.6). Catalysed by catalase: katA (CDHC02_0242).
Glycine <=> L-Serine. 5,10-Methylenetetrahydrofolate + Glycine + H2O <=> Tetrahydrofolate + L-Serine (R00945, EC 2.1.2.1). Catalysed by glycine hydroxymethyltransferase: glyA (CDHC02_0838).
Glycine <=> Ammonia. Glycine + Tetrahydrofolate + NAD+ <=> 5,10-Methylenetetrahydrofolate + Ammonia + CO2 + NADH + H+ (R01221, EC 1.4.1.27). Catalysed by dihydrolipoyl dehydrogenase: lpd (CDHC02_0319).
2-Methoxy-6-all-trans-polyprenyl-1,4-benzoquinol <=> 5-Methoxy-2-methyl-3-(all-trans-polyprenyl)benzene-1,4-diol. S-Adenosyl-L-methionine + 2-Methoxy-6-all-trans-polyprenyl-1,4-benzoquinol <=> S-Adenosyl-L-homocysteine + 5-Methoxy-2-methyl-3-(all-trans-polyprenyl)benzene-1,4-diol (R09737, EC 2.1.1.201). Catalysed by demethylmenaquinone methyltransferase / 2-methoxy-6-polyprenyl-1,4-benzoquinol methylase: ubiE.
D-Fructose 6-phosphate <=> D-Mannose 6-phosphate. D-Mannose 6-phosphate <=> D-Fructose 6-phosphate (R00772, EC 5.3.1.8). Catalysed by mannose-6-phosphate isomerase: manA (CDHC02_0632).
D-Mannose 6-phosphate <=> D-Mannose 1-phosphate (R01818, EC 5.4.2.8). Catalysed by phosphomannomutase: pmmB (CDHC02_0227), pmmA (CDHC02_0630).
D-Mannose 1-phosphate <=> GDP-mannose. GTP + D-Mannose 1-phosphate <=> Diphosphate + GDP-mannose (R00885, EC 2.7.7.13). Catalysed by mannose-1-phosphate guanylyltransferase: CDHC02_0626.
Uroporphyrinogen III <=> Precorrin 2. 2 S-Adenosyl-L-methionine + Uroporphyrinogen III <=> 2 S-Adenosyl-L-homocysteine + Precorrin 2 (R03194, EC 2.1.1.107). Catalysed by uroporphyrin-III C-methyltransferase: CDHC02_1382; uroporphyrinogen III methyltransferase / synthase: hemD.
Anthraniloyl-CoA <=> 2-Methylquinolin-4-ol. Anthraniloyl-CoA + 2 Malonyl-CoA <=> 2-Methylquinolin-4-ol + 3 CO2 + 3 CoA (R12049, EC 2.3.1.-). Catalysed by acyl carrier protein: acpM (CDHC02_1562).
Indoleglycerol phosphate <=> Indole. Indoleglycerol phosphate <=> Indole + D-Glyceraldehyde 3-phosphate (R02340, EC 4.2.1.20). Catalysed by tryptophan synthase alpha chain: trpA; tryptophan synthase beta chain: trpB1, trpB2.
L-Methionine <=> S-Adenosyl-L-methionine. Orthophosphate + Diphosphate + S-Adenosyl-L-methionine <=> ATP + L-Methionine + H2O (R00177, EC 2.5.1.6). Catalysed by S-adenosylmethionine synthetase: metK1 (CDHC02_1231), metK2 (CDHC02_1655).
Fe-coproporphyrin III <=> Heme. Fe-coproporphyrin III + 2 S-Adenosyl-L-methionine <=> Heme + 2 CO2 + 2 5'-Deoxyadenosine + 2 L-Methionine (R12002, EC 1.3.98.6). Catalysed by AdoMet-dependent heme synthase: CDHC02_1062.
Fe-coproporphyrin III <=> Heme. Fe-coproporphyrin III + 2 Hydrogen peroxide <=> Heme + 2 CO2 + 4 H2O (R11522, EC 1.3.98.5). Catalysed by hydrogen peroxide-dependent heme synthase: CDHC02_1295.
L-Arogenate <=> L-Phenylalanine. L-Arogenate <=> L-Phenylalanine + H2O + CO2 (R00691, EC 4.2.1.51). Catalysed by prephenate dehydratase: pheA.
trans,trans-Farnesyl diphosphate <=> di-trans,poly-cis-Undecaprenyl diphosphate. trans,trans-Farnesyl diphosphate + 8 Isopentenyl diphosphate <=> di-trans,poly-cis-Undecaprenyl diphosphate + 8 Diphosphate (R06447, EC 2.5.1.31). Catalysed by undecaprenyl diphosphate synthase: CDHC02_1582.
